Glutathione metabolism in Methanoregula formicica (strain DSM 22288 / NBRC 105244 / SMSP)
Subsystem of Path2Models BMID000000142471, a genome-scale metabolic model of Methanoregula formicica (strain DSM 22288 / NBRC 105244 / SMSP). It holds 1 reaction and 1 gene.
The model assigns no subsystems; reactions are grouped by the KEGG pathway of their KEGG reaction, so a group may be only a fragment of its pathway. Arrows are two-way because the pipeline did not curate directions.

1. L-ornithine carboxy-lyase (putrescine-forming) (MNXR3986_i), EC 4.1.1.17
   H(+) + L-ornithinium(1+) <-> putrescine + CO(2)  (intracellular)
   Genes: METFOR_RS05500 [Metfor_1104]
   KEGG R00670